Path2Models BMID000000142505: Glycerophospholipid metabolism
Organism: Brachyspira pilosicoli WesB
11 reactions and 10 genes.
The model assigns no subsystems; reactions are grouped by the KEGG pathway of their KEGG reaction, so a group may be only a fragment of its pathway. Arrows are two-way because the pipeline did not curate directions.

1. sn-Glycero-3-phosphoethanolamine glycerophosphohydrolase, EC 3.1.4.2, 3.1.4.46
   H2O + sn-glycero-3-phosphoethanolamine zwitterion <-> H(+) + ethanolamine + sn-glycerol 3-phosphate(2-)  (intracellular)
   Genes: WESB_1664

2. acyl-CoA:sn-glycerol-3-phosphate 1-O-acyltransferase, EC 2.3.1.15
   CoA + 1-acyl-sn-glycerol 3-phosphate <-> acyl-CoA + sn-glycerol 3-phosphate(2-)  (intracellular)
   Genes: WESB_0839 or WESB_0843

3. acyl-CoA:1-acyl-sn-glycerol-3-phosphate 2-O-acyltransferase, EC 2.3.1.51
   a 1,2-diacylglycerol-3-phosphate + CoA <-> 1-acyl-sn-glycerol 3-phosphate + acyl-CoA  (intracellular)
   Genes: WESB_0955

4. sn-Glycerol-3-phosphate:NAD+ 2-oxidoreductase, EC 1.1.1.261, 1.1.1.8, 1.1.1.94
   H(+) + NADH(2-) + glycerone phosphate <-> sn-glycerol 3-phosphate(2-) + NAD(+)  (intracellular)
   Genes: WESB_1549

5. sn-Glycerol-3-phosphate:NADP+ 2-oxidoreductase, EC 1.1.1.261, 1.1.1.94
   H(+) + NADPH + glycerone phosphate <-> NADP(+) + sn-glycerol 3-phosphate(2-)  (intracellular)
   Genes: WESB_1549

6. sn-Glycerol-3-phosphate:(acceptor) 2-oxidoreductase, EC 1.1.5.3, 1.1.99.5
   H(+) + sn-glycerol 3-phosphate(2-) + FAD <-> H(+) + FADH2 + glycerone phosphate  (intracellular)
   Genes: WESB_0532 or WESB_2120

7. sn-Glycero-3-phosphocholine glycerophosphohydrolase, EC 3.1.4.2, 3.1.4.46
   H2O + L-alpha-glycerophosphocholine <-> H(+) + sn-glycerol 3-phosphate(2-) + choline  (intracellular)
   Genes: WESB_1664

8. CDP-diacylglycerol:sn-glycerol-3-phosphate 3-phosphatidyltransferase, EC 2.7.8.5
   H(+) + CMP + 3-(3-sn-phosphatidyl)-sn-glycerol 1-phosphate <-> a CDP-diacylglycerol + sn-glycerol 3-phosphate(2-)  (intracellular)
   Genes: WESB_1564

9. CTP:phosphatidate cytidyltransferase, EC 2.7.7.41
   H(+) + diphosphate(3-) + a CDP-diacylglycerol <-> H(+) + a 1,2-diacylglycerol-3-phosphate + CTP(3-)  (intracellular)
   Genes: WESB_1825

10. CDP-diacylglycerol:phosphatidylglycerol 3-phosphatidyltransferase, EC 2.7.8.-, 2.7.8.5
   H(+) + CMP + a cardiolipin <-> a CDP-diacylglycerol + sn-glycerol 3-phosphate(2-)  (intracellular)
   Genes: WESB_2174

11. R07390, EC 2.7.8.-
   alditol + a cardiolipin <-> 2 sn-glycerol 3-phosphate(2-)  (intracellular)
   Genes: WESB_2174